Lipopolysaccharide Biosynthesis / Recycling in an organism or community that the file does not name
Subsystem of bg11-EX_photon_e478.046-treatment_8h_42Context_Model (extrevaro/e-merlin), a genome-scale metabolic model of an organism or community that the file does not name. It holds 5 reactions and 5 genes.
The model file names no subsystems; reactions are grouped by the subsystem or pathway that their identifiers have in BiGG, VMH, KEGG or MetaCyc, so a group may be only a fragment of its pathway.

- (R)-3-Hydroxytetradecanoyl-[acyl-carrier protein] + UDP-N-acetyl-D-glucosamine ⇌ Acyl carrier protein + UDP-3-O-(3-hydroxytetradecanoyl)-N-acetylglucosamine in the cytosol. UDP-N-acetylglucosamine acyltransferase (EC 2.3.1.129), encoded by SGL_RS14465.
- H2O + UDP-3-O-(3-hydroxytetradecanoyl)-N-acetylglucosamine → Acetate + UDP-3-O-(3-hydroxytetradecanoyl)-D-glucosamine in the cytosol. UDP-3-O-acetylglucosamine deacetylase (EC 3.5.1.108), encoded by SGL_RS04100.
- (R)-3-Hydroxytetradecanoyl-[acyl-carrier protein] + UDP-3-O-(3-hydroxytetradecanoyl)-D-glucosamine → H+ + Acyl carrier protein + UDP-2,3-bis(3-hydroxytetradecanoyl)glucosamine in the cytosol. UDP-3-O-(3-hydroxymyristoyl)glucosamine acyltransferase (EC 2.3.1.191), encoded by SGL_RS13060.
- 2,3-Bis(3-hydroxytetradecanoyl)-beta-D-glucosaminyl 1-phosphate + UDP-2,3-bis(3-hydroxytetradecanoyl)glucosamine → H+ + UDP C9H11N2O12P2 + Lipid A Disaccharide in the cytosol. Lipid A disaccaride synthase (EC 2.4.1.182), encoded by SGL_RS11120 and SGL_RS13445.
- H2O + UDP-2,3-bis(3-hydroxytetradecanoyl)glucosamine → 2 H+ + UMP C9H11N2O9P + 2,3-Bis(3-hydroxytetradecanoyl)-beta-D-glucosaminyl 1-phosphate in the cytosol. UDP-sugar hydrolase (EC 3.6.1.54), no gene assigned.